Rubisco shunt in an organism or community that the file does not name
Subsystem of Oxford Tomato Core Model (cropsinsilico/ODE_FBA_Photosynthesis2021), a genome-scale metabolic model of an organism or community that the file does not name. It holds 14 reactions.

1. RIBULP3EPIM-RXN:ribulose phosphate 3-epimerase, EC 5.1.3.1
   RIBULOSE-5P ⇌ XYLULOSE-5-PHOSPHATE  (cytoplasm)

2. 3PGAREARR-RXN:Phosphoglycerate mutase, EC 5.4.2.1
   3-Phosphoglycerate ⇌ 2-PG  (cytoplasm)

3. 2PGADEHYDRAT-RXN:Phosphopyruvate hydratase, EC 4.2.1.11
   2-PG ⇌ PHOSPHO-ENOL-PYRUVATE + H2O  (cytoplasm)

4. PEPDEPHOS-RXN:Pyruvate kinase, EC 2.7.1.40
   0.85 H+ + 0.5 ADP + PHOSPHO-ENOL-PYRUVATE + 0.5 aADP → 0.35 aATP + 0.65 ATP + Pyruvate  (cytoplasm)

5. RIBULOSE-BISPHOSPHATE-CARBOXYLASE-RXN:Ribulose-bisphosphate carboxylase, EC 4.1.1.39
   CARBON-DIOXIDE + H2O + D-RIBULOSE-15-P2 → 2 H+ + 2 3-Phosphoglycerate  (plastid)

6. 3PGAREARR-RXN:Phosphoglycerate mutase, EC 5.4.2.1
   3-Phosphoglycerate ⇌ 2-PG  (plastid)

7. 2PGADEHYDRAT-RXN:Phosphopyruvate hydratase, EC 4.2.1.11
   2-PG ⇌ PHOSPHO-ENOL-PYRUVATE + H2O  (plastid)

8. PEPDEPHOS-RXN:Pyruvate kinase, EC 2.7.1.40
   0.9 H+ + 0.2 aADP + PHOSPHO-ENOL-PYRUVATE + 0.8 ADP → Pyruvate + 0.9 ATP + 0.1 aATP  (plastid)

9. PHOSPHORIBULOKINASE-RXN:Phosphoribulokinase, EC 2.7.1.19
   0.1 aATP + 0.9 ATP + RIBULOSE-5P → 0.8 ADP + 0.9 H+ + D-RIBULOSE-15-P2 + 0.2 aADP  (plastid)

10. 1TRANSKETO-RXN:Transketolase, EC 2.2.1.1
   Glyceraldehyde3-phosphate + D-SEDOHEPTULOSE-7-P ⇌ XYLULOSE-5-PHOSPHATE + RIBOSE_5P  (plastid)

11. RIB5PISOM-RXN:Ribose 5-phosphate epimerase, EC 5.3.1.6
   RIBOSE_5P ⇌ RIBULOSE-5P  (plastid)

12. RIBULP3EPIM-RXN:ribulose phosphate 3-epimerase, EC 5.1.3.1
   RIBULOSE-5P ⇌ XYLULOSE-5-PHOSPHATE  (plastid)

13. 2TRANSKETO-RXN:Transketolase, EC 2.2.1.1
   XYLULOSE-5-PHOSPHATE + ERYTHROSE-4P ⇌ Glyceraldehyde3-phosphate + FRUCTOSE-6P  (plastid)

14. TRANSALDOL-RXN:Transaldolase, EC 2.2.1.2
   Glyceraldehyde3-phosphate + D-SEDOHEPTULOSE-7-P ⇌ ERYTHROSE-4P + FRUCTOSE-6P  (plastid)